1261058.4 (emmamglass/bacterialvaginosis_interactions): Glycerolipid metabolism
Organism: Gardnerella vaginalis JCP7276
7 reactions and 8 genes.
The model file names no subsystems; reactions are grouped by the subsystem or pathway that their identifiers have in BiGG, VMH, KEGG or MetaCyc, so a group may be only a fragment of its pathway.
Gene identifiers with a prefix, such as pbw:D172_005850, appear to be sequence matches in KEGG and can belong to other species.

- Triglyceride + H2O <-> 1,2-Diacyl-sn-glycerol + Fatty acid + H+ in the cytosol. Triacylglycerol acylhydrolase (EC 3.1.1.3), encoded by pbw:D172_005850.
- 2,3-Di-O-acyl-1-O-(6-O-alpha-D-galactosyl-beta-D-galactosyl)-D- glycerol + H2O <-> MGDG + alpha-D-Galactose in the cytosol. Digalactosyl-diacylglycerol galactohydrolase (EC 3.2.1.22), encoded by bcor:BCOR_0138.
- Glycerol-3-phosphate + H2O -> Glycerol + Phosphate in the cytosol. Sn-Glycerol-3-Phosphate Phosphohydrolase (EC 3.1.3.21), encoded by gvh:HMPREF9231_0959 or goq:ACH46_11765.
- Diglucosyl-diacylglycerol + Phosphatidylglycerol <-> Glycerophosphoglycoglycerolipid + 1,2-Diacyl-sn-glycerol in the cytosol. Phosphatidylglycerol:Membrane-Derived-Oligosaccharide-D-Glucose Glycerophosphotransferase (EC 2.7.8.20), encoded by ctet:BN906_02139.
- 1,2-Diacyl-sn-glycerol + H2O <-> Glyceride + Carboxylic acid + H+ in the cytosol. Diacylglycerol Acylhydrolase (EC 3.1.1.3, 3.1.1.79), encoded by pbw:D172_005850.
- ATP + 1,2-Diacyl-sn-glycerol <-> ADP + H+ + 1,2-diacyl-sn-glycerol 3-phosphate in the cytosol. ATP:1,2-diacylglycerol 3-phosphotransferase (EC 2.7.1.107), encoded by apr:Apre_0330 or bdn:BBDE_0462.
- UDP-glucose + 1,2-Diacyl-sn-glycerol <-> Glcbeta1->3acyl2Gro + UDP in the cytosol. UDPglucose:1,2-diacylglycerol 3-D-glucosyltransferase (EC 2.4.1.157, 2.4.1.336), encoded by gvg:HMPREF0421_20434.

Genes: pbw:D172_005850, apr:Apre_0330, bdn:BBDE_0462, bcor:BCOR_0138, gvh:HMPREF9231_0959, goq:ACH46_11765, ctet:BN906_02139, gvg:HMPREF0421_20434